Path2Models BMID000000141489: genome-scale metabolic model of Paenibacillus mucilaginosus 3016
Generated automatically from KEGG and MetaCyc with the SuBliMinaL Toolbox for the Path2Models project (PMID 24180668). The file also holds 1099 placeholder transport steps without genes, one for each metabolite, which are not listed.

The model has 1077 reactions, 2141 metabolites and 770 genes. Metabolites by compartment: intracellular 1055, extracellular 1053, biomass 33.
The model assigns no subsystems; reactions are grouped by the KEGG pathway of their KEGG reaction, so a group may be only a fragment of its pathway. Arrows are two-way because the pipeline did not curate directions.

Subsystems (reactions, genes):
- Purine metabolism: 83, 69
- Pyrimidine metabolism: 69, 51
- Arginine and proline metabolism: 46, 47
- Fatty acid biosynthesis: 45, 25
- Glycolysis / Gluconeogenesis: 42, 49
- Porphyrin and chlorophyll metabolism: 40, 35
- Amino sugar and nucleotide sugar metabolism: 39, 57
- Cysteine and methionine metabolism: 36, 38
- Pyruvate metabolism: 35, 48
- Starch and sucrose metabolism: 30, 51
- Phenylalanine, tyrosine and tryptophan biosynthesis: 30, 24
- Alanine, aspartate and glutamate metabolism: 28, 37
- Methane metabolism: 27, 40
- Pentose phosphate pathway: 27, 38
- Folate biosynthesis: 27, 17
- Galactose metabolism: 25, 26
- Fructose and mannose metabolism: 24, 25
- Citrate cycle (TCA cycle): 23, 29
- Glycine, serine and threonine metabolism: 23, 34
- Carbon fixation pathways in prokaryotes: 23, 43
- Valine, leucine and isoleucine biosynthesis: 23, 13
- Aminoacyl-tRNA biosynthesis: 23, 29
- Reactions with no subsystem: 22, 40
- One carbon pool by folate: 22, 15
- Valine, leucine and isoleucine degradation: 21, 19
- Glyoxylate and dicarboxylate metabolism: 21, 29
- Pantothenate and CoA biosynthesis: 20, 18
- Carbon fixation in photosynthetic organisms: 19, 27
- Propanoate metabolism: 19, 19
- Pentose and glucuronate interconversions: 19, 25
- Glycerophospholipid metabolism: 19, 20
- Nitrogen metabolism: 18, 26
- Lysine biosynthesis: 17, 20
- Biotin metabolism: 17, 22
- Terpenoid backbone biosynthesis: 16, 12
- Nicotinate and nicotinamide metabolism: 16, 11
- Inositol phosphate metabolism: 15, 16
- Peptidoglycan biosynthesis: 14, 12
- Thiamine metabolism: 14, 13
- Butanoate metabolism: 13, 24
- Sulfur metabolism: 13, 15
- Histidine metabolism: 13, 15
- Fatty acid degradation: 12, 9
- Chlorocyclohexane and chlorobenzene degradation: 12, 4
- Riboflavin metabolism: 12, 8
- Ubiquinone and other terpenoid-quinone biosynthesis: 11, 8
- Phenylalanine metabolism: 11, 9
- Carotenoid biosynthesis: 11, 4
- Glutathione metabolism: 10, 8
- Cyanoamino acid metabolism: 10, 17
- Glycerolipid metabolism: 10, 12
- Selenocompound metabolism: 9, 12
- Biosynthesis of unsaturated fatty acids: 8, 18
- Tryptophan metabolism: 8, 11
- Fatty acid elongation: 8, 4
- Benzoate degradation: 8, 10
- beta-Alanine metabolism: 8, 7
- Streptomycin biosynthesis: 8, 15
- D-Glutamine and D-glutamate metabolism: 7, 11
- Dioxin degradation: 7, 4
- Chloroalkane and chloroalkene degradation: 7, 5
- Taurine and hypotaurine metabolism: 6, 12
- Tyrosine metabolism: 6, 6
- Lysine degradation: 5, 6
- C5-Branched dibasic acid metabolism: 5, 8
- Xylene degradation: 5, 4
- Phosphonate and phosphinate metabolism: 5, 5
- Toluene degradation: 5, 3
- Polyketide sugar unit biosynthesis: 4, 6
- Aminobenzoate degradation: 4, 5
- Nitrotoluene degradation: 4, 4
- Vitamin B6 metabolism: 4, 7
- Lipoic acid metabolism: 4, 3
- Ascorbate and aldarate metabolism: 3, 4
- Synthesis and degradation of ketone bodies: 3, 4
- Glucosinolate biosynthesis: 3, 2
- Penicillin and cephalosporin biosynthesis: 3, 5
- Fluorobenzoate degradation: 3, 2
- D-Arginine and D-ornithine metabolism: 3, 1
- D-Alanine metabolism: 3, 4
- Butirosin and neomycin biosynthesis: 3, 4
- Lipopolysaccharide biosynthesis: 3, 2
- Arachidonic acid metabolism: 3, 3
- Novobiocin biosynthesis: 2, 3
- Isoquinoline alkaloid biosynthesis: 2, 2
- Tropane, piperidine and pyridine alkaloid biosynthesis: 2, 2
- Styrene degradation: 2, 2
- Sphingolipid metabolism: 2, 4
- Naphthalene degradation: 2, 3
- Steroid biosynthesis: 2, 1
- Sesquiterpenoid and triterpenoid biosynthesis: 2, 1
- Retinol metabolism: 2, 2
- Atrazine degradation: 1, 3
- Caprolactam degradation: 1, 1
- Benzoxazinoid biosynthesis: 1, 1
- Biosynthesis of vancomycin group antibiotics: 1, 1
- Tetracycline biosynthesis: 1, 4
- Aflatoxin biosynthesis: 1, 4
- Biosynthesis of type II polyketide products: 1, 1
- Zeatin biosynthesis: 1, 1
- Ethylbenzene degradation: 1, 1
- Glycosaminoglycan degradation: 1, 3
- Phenylpropanoid biosynthesis: 1, 8
- Biosynthesis of ansamycins: 1, 8
- Caffeine metabolism: 1, 1

Biomass reaction BIOMASS_REACTION: glycine + L-tyrosine zwitterion + L-aspartate(1-) + L-lysinium(1+) + L-threonine zwitterion + L-isoleucine zwitterion + L-leucine zwitterion + L-valine zwitterion + L-argininium(1+) + L-asparagine zwitterion + glutamate(1-) + L-glutamine zwitterion + L-proline + L-histidine zwitterion + L-alanine zwitterion + L-serine + L-cysteine zwitterion + L-methionine zwitterion + L-phenylalanine + L-tryptophan zwitterion + AMP + GMP(3-) + CMP + UMP(2-) + dAMP + dGMP(2-) + dCMP(2-) + dTMP + glycogen + ATP => ADP + phosphate + biomass